# Cardiolipin Biosynthesis CL(a-13:0/14:0/i-20:0/a-25:0) (SMP0675593)

Organism: Rattus norvegicus
Category: Metabolite Pathway / Metabolic
Propagated by homology from SMP0230866

## Summary
Cardiolipin (CL) is an important component of the inner mitochondrial membrane where it constitutes about 20% of the total lipid composition. It is essential for the optimal function of numerous enzymes that are involved in mitochondrial energy metabolism (Wikipedia). Cardiolipin biosynthesis occurs mainly in the mitochondria, but there also exists an alternative synthesis route for CDP-diacylglycerol that takes place in the endoplasmic reticulum. This second route may supplement this pathway. All membrane-localized enzymes are coloured dark green in the image. First, dihydroxyacetone phosphate (or glycerone phosphate) from glycolysis is used by the cytosolic enzyme glycerol-3-phosphate dehydrogenase [NAD(+)] to synthesize sn-glycerol 3-phosphate. Second, the mitochondrial outer membrane enzyme glycerol-3-phosphate acyltransferase esterifies an acyl-group to the sn-1 position of sn-glycerol 3-phosphate to form 1-acyl-sn-glycerol 3-phosphate (lysophosphatidic acid or LPA). Third, the enzyme 1-acyl-sn-glycerol-3-phosphate acyltransferase converts LPA into phosphatidic acid (PA or 1,2-diacyl-sn-glycerol 3-phosphate) by esterifying an acyl-group to the sn-2 position of the glycerol backbone. PA is then transferred to the inner mitochondrial membrane to continue cardiolipin synthesis. Fourth, magnesium-dependent phosphatidate cytidylyltransferase catalyzes the conversion of PA into CDP-diacylglycerol. Fifth, CDP-diacylglycerol--glycerol-3-phosphate 3-phosphatidyltransferase synthesizes phosphatidylglycerophosphate (PGP). Sixth, phosphatidylglycerophosphatase and protein-tyrosine phosphatase dephosphorylates PGP to form phosphatidylglycerol (PG). Last, cardiolipin synthase catalyzes the synthesis of cardiolipin by transferring a phosphatidyl group from a second CDP-diacylglycerol to PG. It requires a divalent metal cation cofactor.

## References
PMID 15057822, PMID 22673903, PMID 15489334, PMID 15632090